One subsystem of output (mishakula-group/BioEMMA_article), a genome-scale metabolic model of an organism or community that the file does not name: 4 reactions and 2 genes.

1. UDP-N-acetyl-D-glucosamine 2-epimerase, EC 5.1.3.14
   H2O + UDP-N-acetylglucosamine → UDP + N-Acetyl-D-mannosamine  (cytosol)

2. UDP-N-acetyl-D-glucosamine 2-epimerase, EC 5.1.3.14
   UDP-N-acetylglucosamine ⇌ UDP-N-acetyl-D-mannosamine  (cytosol)
   Genes: BJKHBEAE_03061

3. N-acetyl-D-mannosamine N-acetylmannosaminohydrolase, EC 5.1.3.14
   H2O + UDP-N-acetyl-D-mannosamine → UDP + N-Acetyl-D-mannosamine  (cytosol)
   Genes: BJKHBEAE_03061

4. UDP-N-acetyl-D-glucosamine:undecaprenyl-phosphate N-acetyl-D-glucosamine phosphotransferase, EC 2.7.8.33
   UDP-N-acetylglucosamine + Undecaprenylphosphate ⇌ UMP + Undecaprenyl diphospho N-acetyl-glucosamine  (cytosol)
   Genes: BJKHBEAE_03059

Genes: BJKHBEAE_03061, BJKHBEAE_03059

Subsystem: Escherichia coli serotype O:1B/Salmonella enterica serotype O:42 O antigen biosynthesis